Pyruvate metabolism in Blautia nov ERR1022340
Subsystem of AGORA2 Blautia nov ERR1022340, a genome-scale metabolic model of Blautia nov ERR1022340, version 2.01. It holds 19 reactions and 27 genes.

1. aldehyde dehydrogenase (aminoacetaldehyde, nad[c]), EC 1.2.1.3
   Aminoacetaldehyde + H2O + NAD+ <=> Glycine + 2 H+ + NADH  (cytosol)
   Genes: ERR1022340.contigs.RAST.CDS.2982

2. acetaldehyde dehydrogenase (acetylating), EC 1.2.1.10
   Acetaldehyde + CoA + NAD+ <=> Acetyl-CoA + H+ + NADH  (cytosol)
   Genes: ERR1022340.contigs.RAST.CDS.1005

3. Acetyl-CoA:carbon-dioxide ligase (ADP-forming), EC 6.4.1.2
   Acetyl-CoA + Carboxybiotin-carboxyl-carrier protein => Holocarboxylase (biotin covalent bound to Lys residue of apoC) + Malonyl-CoA  (cytosol)
   Genes: (ERR1022340.contigs.RAST.CDS.1244 or ERR1022340.contigs.RAST.CDS.3015) and ERR1022340.contigs.RAST.CDS.3015

4. Pyruvate-flavodoxin oxidoreductase (EC 1.2.7.-), EC 1.2.7.1
   Acetyl-CoA + CO2 + Reduced ferredoxin <=> CoA + Oxidized ferredoxin + H+ + Pyruvate  (cytosol)
   Genes: ERR1022340.contigs.RAST.CDS.1176

5. D-Lactate Dehydrogenase, EC 1.1.1.28
   D-lactate + NAD+ <=> H+ + NADH + Pyruvate  (cytosol)
   Genes: ERR1022340.contigs.RAST.CDS.2988

6. pyruvate formate lyase, EC 2.3.1.54
   CoA + Pyruvate => Acetyl-CoA + Formate  (cytosol)
   Genes: (ERR1022340.contigs.RAST.CDS.916 or ERR1022340.contigs.RAST.CDS.2495 or ERR1022340.contigs.RAST.CDS.2196) or (ERR1022340.contigs.RAST.CDS.2197 or ERR1022340.contigs.RAST.CDS.917 or ERR1022340.contigs.RAST.CDS.2496)

7. phosphotransacetylase, EC 2.3.1.8
   Acetyl-CoA + phosphate <=> Acetyl phosphate + CoA  (cytosol)
   Genes: ERR1022340.contigs.RAST.CDS.2953

8. acetate kinase, EC 2.7.2.1
   Acetate + ATP <=> Acetyl phosphate + ADP  (cytosol)
   Genes: ERR1022340.contigs.RAST.CDS.2954

9. alcohol dehydrogenase (glycerol), EC 1.1.1.1
   D-Glyceraldehyde + H+ + NADH <=> Glycerol + NAD+  (cytosol)
   Genes: ERR1022340.contigs.RAST.CDS.2456 or ERR1022340.contigs.RAST.CDS.506 or ERR1022340.contigs.RAST.CDS.1005 or ERR1022340.contigs.RAST.CDS.318

10. alcohol dehydrogenase (butanol), EC 1.1.1.-
   butanol + NAD+ <=> Butanal + H+ + NADH  (cytosol)
   Genes: unknown gene and ERR1022340.contigs.RAST.CDS.1344

11. L-Lactate dehydrogenase, irreversible
   2 Ferricytochrome c + L-lactate => 2 Ferrocytochrome C + 2 H+ + Pyruvate  (cytosol)
   Genes: ERR1022340.contigs.RAST.CDS.241 or ERR1022340.contigs.RAST.CDS.1560 or ERR1022340.contigs.RAST.CDS.1479 or ERR1022340.contigs.RAST.CDS.1554

12. L-Lactate dehydrogenase (ubiquinone), EC 1.1.2.3
   L-lactate + Ubiquinone-8 => Pyruvate + Ubiquinol-8  (cytosol)
   Genes: ERR1022340.contigs.RAST.CDS.241 or ERR1022340.contigs.RAST.CDS.1554 or ERR1022340.contigs.RAST.CDS.1560 or ERR1022340.contigs.RAST.CDS.1479

13. L-Lactate dehydrogenase (menaquinone), EC 1.1.2.3
   L-lactate + Menaquinone 8 => Menaquinol 8 + Pyruvate  (cytosol)
   Genes: ERR1022340.contigs.RAST.CDS.1479 or ERR1022340.contigs.RAST.CDS.1560 or ERR1022340.contigs.RAST.CDS.1554 or ERR1022340.contigs.RAST.CDS.241

14. Malic Enzyme (NADP), EC 1.1.1.40
   L-malate + NADP+ => CO2 + NADPH + Pyruvate  (cytosol)
   Genes: ERR1022340.contigs.RAST.CDS.2311

15. Methylglyoxal Synthase, EC 4.2.3.3
   Dihydroxyacetone phosphate => methylglyoxal + phosphate  (cytosol)
   Genes: ERR1022340.contigs.RAST.CDS.3049

16. Lactoylglutathione Lyase, EC 4.4.1.5
   Reduced glutathione + methylglyoxal => (R)-S-lactoylglutathionate(1-)  (cytosol)
   Genes: ERR1022340.contigs.RAST.CDS.517 or ERR1022340.contigs.RAST.CDS.1901

17. Hydroxyacylglutathione Hydrolase, EC 3.1.2.6
   H2O + (R)-S-lactoylglutathionate(1-) => Reduced glutathione + H+ + D-lactate  (cytosol)
   Genes: ERR1022340.contigs.RAST.CDS.1549

18. D-Lactate dehydrogenase irreversible, EC 1.1.2.4, 1.1.2.5
   2 Ferricytochrome c + D-lactate => 2 Ferrocytochrome C + 2 H+ + Pyruvate  (cytosol)
   Genes: ERR1022340.contigs.RAST.CDS.2988

19. D-lactate dehydrogenase, EC 1.1.2.4
   D-lactate + Ubiquinone-8 => Pyruvate + Ubiquinol-8  (cytosol)
   Genes: ERR1022340.contigs.RAST.CDS.2988

Genes: ERR1022340.contigs.RAST.CDS.2982, ERR1022340.contigs.RAST.CDS.1005, ERR1022340.contigs.RAST.CDS.1244, ERR1022340.contigs.RAST.CDS.3015, ERR1022340.contigs.RAST.CDS.2954, ERR1022340.contigs.RAST.CDS.2456, ERR1022340.contigs.RAST.CDS.506, ERR1022340.contigs.RAST.CDS.318, ERR1022340.contigs.RAST.CDS.1344, ERR1022340.contigs.RAST.CDS.2988, ERR1022340.contigs.RAST.CDS.1549, ERR1022340.contigs.RAST.CDS.517, ERR1022340.contigs.RAST.CDS.1901, ERR1022340.contigs.RAST.CDS.241, ERR1022340.contigs.RAST.CDS.1560, ERR1022340.contigs.RAST.CDS.1479, ERR1022340.contigs.RAST.CDS.1554, ERR1022340.contigs.RAST.CDS.2311, ERR1022340.contigs.RAST.CDS.3049, ERR1022340.contigs.RAST.CDS.916, ERR1022340.contigs.RAST.CDS.2495, ERR1022340.contigs.RAST.CDS.2196, ERR1022340.contigs.RAST.CDS.2197, ERR1022340.contigs.RAST.CDS.917, ERR1022340.contigs.RAST.CDS.2496, ERR1022340.contigs.RAST.CDS.1176, ERR1022340.contigs.RAST.CDS.2953